KBase model GCF_000012825.1: Pantothenate and CoA biosynthesis
Organism: Phocaeicola vulgatus ATCC 8482
11 reactions and 9 genes.
The model file names no subsystems; reactions are grouped by the subsystem or pathway that their identifiers have in BiGG, VMH, KEGG or MetaCyc, so a group may be only a fragment of its pathway.

reaction | equation | compartment | EC | gene rule | PMID
rxn12510_c0: ATP:pantothenate 4'-phosphotransferase | ATP + PAN <=> ADP + H+ + 4-phosphopantothenate | cytosol | 2.7.1.33 | BVU_RS12915 or coaW | -
rxn09177_c0: (R)-4'-Phosphopantothenate:L-cysteine ligase | CTP + L-Cysteine + 4-phosphopantothenate => PPi + CMP + 2 H+ + (R)-4'-Phosphopantothenoyl-L-cysteine | cytosol | 6.3.2.5 | coaBC | -
rxn02341_c0: N-[(R)-4'-Phosphopantothenoyl]-L-cysteine carboxy-lyase | H+ + (R)-4'-Phosphopantothenoyl-L-cysteine => CO2 + Phosphopantetheine | cytosol | 4.1.1.36 | coaBC | -
rxn02175_c0: ATP:pantetheine-4'-phosphate adenylyltransferase | ATP + Phosphopantetheine <=> PPi + Dephospho-CoA | cytosol | 2.7.7.3 | coaD | -
rxn00100_c0: ATP:dephospho-CoA 3'-phosphotransferase | ATP + Dephospho-CoA => ADP + CoA + H+ | cytosol | 2.7.1.24 | coaE | -
rxn12512_c0: (R)-4'-Phosphopantothenate:L-cysteine ligase | ATP + L-Cysteine + 4-phosphopantothenate => PPi + AMP + 2 H+ + (R)-4'-Phosphopantothenoyl-L-cysteine | cytosol | 6.3.2.5, 6.3.2.51 | coaBC | -
rxn01790_c0: (R)-Pantoate:NADP+ 2-oxidoreductase | NADP + Pantoate <=> NADPH + H+ + 2-Dehydropantoate | cytosol | 1.1.1.169 | ilvC or BVU_RS06085 | -
rxn00912_c0: 5,10-Methylenetetrahydrofolate:3-methyl-2-oxobutanoate hydroxymethyltransferase | H2O + 3-Methyl-2-oxobutanoate + 5-10-Methylenetetrahydrofolate <=> Tetrahydrofolate + 2-Dehydropantoate | cytosol | 2.1.2.11 | panB | -
rxn02186_c0: 2,3-Dihydroxy-3-methylbutanoate:NADP+ oxidoreductase (isomerizing) | NADPH + H+ + ALCTT <=> NADP + 2,3-Dihydroxy-isovalerate | cytosol | 1.1.1.86 | ilvC | -
rxn00898_c0: 2,3-Dihydroxy-3-methylbutanoate hydro-lyase | 2,3-Dihydroxy-isovalerate => H2O + 3-Methyl-2-oxobutanoate | cytosol | 4.2.1.9 | ilvD | -
rxn06023_c0: CoA:apo-[acyl-carrier-protein] pantetheinephosphotransferase | CoA + apo-ACP => Adenosine 3-5-bisphosphate + ACP | cytosol | 2.7.8.-, 2.7.8.7 | - | -